Pathway: Nucleotide metabolism - Desulfovibrio fairfieldensis
KEGG pathway dfi01232
Organism: Desulfovibrio fairfieldensis (Prokaryotes > Bacteria > Thermodesulfobacteriota > Desulfovibrio)
Derived from the reference map by orthology, which does not show that the pathway is active here.
Class: Pathway map

Guanine ribonucleotide biosynthesis, IMP => GDP,GTP (module M00050, complete in this genome)
Step 1: IMP => Xanthosine 5'-phosphate. IMP + NAD+ + H2O <=> Xanthosine 5'-phosphate + NADH + H+ (R01130, EC 1.1.1.205). Catalysed by IMP dehydrogenase: AXF13_09845.
Step 2: Xanthosine 5'-phosphate => GMP. ATP + Xanthosine 5'-phosphate + Ammonia <=> AMP + Diphosphate + GMP (R01230, EC 6.3.5.2). Catalysed by GMP synthase (glutamine-hydrolysing): guaA (AXF13_09850). Alternatively: ATP + Xanthosine 5'-phosphate + L-Glutamine + H2O <=> AMP + Diphosphate + GMP + L-Glutamate (R01231, EC 6.3.5.2). Catalysed by GMP synthase (glutamine-hydrolysing): guaA.
Step 3: GMP <=> GDP. ATP + GMP <=> ADP + GDP (R00332, EC 2.7.4.8). Catalysed by guanylate kinase: AXF13_03950.
Step 4: GDP <=> GTP. ATP + GDP <=> ADP + GTP (R00330, EC 2.7.4.6). Catalysed by nucleoside-diphosphate kinase: AXF13_03020.

Pyrimidine ribonucleotide biosynthesis, UMP => UDP/UTP,CDP/CTP (module M00052, complete in this genome)
Step 1: UMP <=> UDP. ATP + UMP <=> ADP + UDP (R00158, EC 2.7.4.22). Catalysed by uridylate kinase: AXF13_11770.
Step 2: UDP <=> UTP. ATP + UDP <=> ADP + UTP (R00156, EC 2.7.4.6). Catalysed by nucleoside-diphosphate kinase: AXF13_03020.
Step 3: UTP => CTP. ATP + UTP + Ammonia <=> ADP + Orthophosphate + CTP (R00571, EC 6.3.4.2). Catalysed by CTP synthase: pyrG (AXF13_06005). Alternatively: ATP + UTP + L-Glutamine + H2O <=> ADP + Orthophosphate + CTP + L-Glutamate (R00573, EC 6.3.4.2). Catalysed by CTP synthase: pyrG.
Step 4: CTP <=> CDP. ATP + CDP <=> ADP + CTP (R00570, EC 2.7.4.6). Catalysed by nucleoside-diphosphate kinase: AXF13_03020.

Adenine ribonucleotide biosynthesis, IMP => ADP,ATP (module M00049, complete in this genome)
Step 1: IMP => N6-(1,2-Dicarboxyethyl)-AMP. GTP + IMP + L-Aspartate <=> GDP + Orthophosphate + N6-(1,2-Dicarboxyethyl)-AMP (R01135, EC 6.3.4.4). Catalysed by adenylosuccinate synthase: AXF13_14775.
Step 2: N6-(1,2-Dicarboxyethyl)-AMP => AMP. N6-(1,2-Dicarboxyethyl)-AMP <=> Fumarate + AMP (R01083, EC 4.3.2.2). Catalysed by adenylosuccinate lyase: AXF13_14155.
Step 3: AMP <=> ADP. ATP + AMP <=> 2 ADP (R00127, EC 2.7.4.3). Catalysed by adenylate kinase: AXF13_01410.
Step 4: ADP <=> ATP. ATP + NDP <=> ADP + Nucleoside triphosphate (R00331, EC 2.7.4.6). Catalysed by nucleoside-diphosphate kinase: AXF13_03020.

Deoxyribonucleotide biosynthesis, ADP/GDP/CDP/UDP => dATP/dGTP/dCTP/dUTP (module M00053, partly present)
Step 1: ADP => dADP. dADP + Thioredoxin disulfide + H2O <=> Thioredoxin + ADP (R02017, EC 1.17.4.1). Catalysed by ribonucleoside-diphosphate reductase alpha chain: AXF13_10850.
Step 2: dADP <=> dATP. ATP + dADP <=> ADP + dATP (R01137, EC 2.7.4.6). Catalysed by nucleoside-diphosphate kinase: AXF13_03020.
Step 3: New starting compound: GDP => dGDP. dGDP + Thioredoxin disulfide + H2O <=> GDP + Thioredoxin (R02019, EC 1.17.4.1). Catalysed by ribonucleoside-diphosphate reductase alpha chain: AXF13_10850.
Step 4: dGDP <=> dGTP. ATP + dGDP <=> ADP + dGTP (R01857, EC 2.7.4.6). Catalysed by nucleoside-diphosphate kinase: AXF13_03020.
Step 5: New starting compound: CDP => dCDP. dCDP + Thioredoxin disulfide + H2O <=> Thioredoxin + CDP (R02024, EC 1.17.4.1). Catalysed by ribonucleoside-diphosphate reductase alpha chain: AXF13_10850.
Step 6: dCDP <=> dCTP. ATP + dCDP <=> ADP + dCTP (R02326, EC 2.7.4.6). Catalysed by nucleoside-diphosphate kinase: AXF13_03020.
Step 7: New starting compound: UDP <=> dUDP. dUDP + Thioredoxin disulfide + H2O <=> Thioredoxin + UDP (R02018, EC 1.17.4.1). Catalysed by ribonucleoside-diphosphate reductase alpha chain: AXF13_10850.
Step 8: dUDP <=> dUTP. ATP + dUDP <=> ADP + dUTP (R02331, EC 2.7.4.6). Catalysed by nucleoside-diphosphate kinase: AXF13_03020.

Pyrimidine deoxyribonucleotide biosynthesis, UDP => dTTP (module M00938, partly present)
Step 1: UDP <=> dUDP. Reaction R02018 (AXF13_10850), as in step 7 of module M00053.
Step 2: dUDP <=> dUTP. Reaction R02331 (AXF13_03020), as in step 8 of module M00053.
Step 3: dUTP => dUMP. dUTP + H2O <=> dUMP + Diphosphate (R02100, EC 3.6.1.23). Catalysed by dUTP diphosphatase: AXF13_10995.
Step 4: dUMP => dTMP. 5,10-Methylenetetrahydrofolate + dUMP + NADPH + H+ <=> Tetrahydrofolate + dTMP + NADP+ (R06613, EC 2.1.1.148). Catalysed by thymidylate synthase (FAD): AXF13_10665.
Step 5: dTMP => dTDP. ATP + dTMP <=> ADP + dTDP (R02094, EC 2.7.4.9). Catalysed by dTMP kinase: AXF13_14445.
Step 6: dTDP <=> dTTP. ATP + dTDP <=> ADP + dTTP (R02093, EC 2.7.4.6). Catalysed by nucleoside-diphosphate kinase: AXF13_03020.

Adenine ribonucleotide degradation, AMP => Urate (module M00958, partly present)
Step 1: AMP => IMP. Reaction R00181. No gene is listed for this step.
Step 2: IMP => Inosine. IMP + H2O <=> Inosine + Orthophosphate (R01126, EC 3.1.3.5). Catalysed by 5'/3'-nucleotidase: AXF13_14435; 5'-nucleotidase / UDP-sugar diphosphatase: AXF13_05710.
Step 3: From the substrate of step 1: AMP => Adenosine. AMP + H2O <=> Adenosine + Orthophosphate (R00183, EC 3.1.3.5). Catalysed by 5'/3'-nucleotidase: AXF13_14435; 5'-nucleotidase / UDP-sugar diphosphatase: AXF13_05710.
Step 4: Adenosine => Inosine. Adenosine + H2O <=> Inosine + Ammonia (R01560, EC 3.5.4.4). Catalysed by purine-nucleoside/S-methyl-5'-thioadenosine phosphorylase / adenosine deaminase: AXF13_08860.
Step 5: Inosine <=> Hypoxanthine. Inosine + Orthophosphate <=> Hypoxanthine + alpha-D-Ribose 1-phosphate (R01863, EC 2.4.2.1). Catalysed by purine-nucleoside phosphorylase: AXF13_00345; purine-nucleoside/S-methyl-5'-thioadenosine phosphorylase / adenosine deaminase: AXF13_08860.
Step 6: Hypoxanthine => Xanthine. Reaction R01768 or R01769. No gene is listed for this step.
Step 7: Xanthine => Urate. Reaction R02103 or R02107. No gene is listed for this step.

Guanine ribonucleotide degradation, GMP => Urate (module M00959, partly present)
Step 1: GMP => Guanosine. GMP + H2O <=> Guanosine + Orthophosphate (R01227, EC 3.1.3.5). Catalysed by 5'/3'-nucleotidase: AXF13_14435; 5'-nucleotidase / UDP-sugar diphosphatase: AXF13_05710.
Step 2: Guanosine <=> Guanine. Guanosine + Orthophosphate <=> Guanine + alpha-D-Ribose 1-phosphate (R02147, EC 2.4.2.1). Catalysed by purine-nucleoside phosphorylase: AXF13_00345; purine-nucleoside/S-methyl-5'-thioadenosine phosphorylase / adenosine deaminase: AXF13_08860.
Step 3: Guanine => Xanthine. Reaction R01676. No gene is listed for this step.
Step 4: Xanthine => Urate. Reaction R02103 or R02107. No gene is listed for this step.

Further reactions
* Adenine => Hypoxanthine. Adenine + H2O <=> Hypoxanthine + Ammonia (R01244, EC 3.5.4.2). Catalysed by adenine deaminase: AXF13_04425.
* Hypoxanthine => IMP. IMP + Diphosphate <=> Hypoxanthine + 5-Phospho-alpha-D-ribose 1-diphosphate (R01132, EC 2.4.2.8). Catalysed by hypoxanthine phosphoribosyltransferase: AXF13_05495.
* dGTP => Deoxyguanosine. dGTP + H2O <=> Deoxyguanosine + Triphosphate (R01856, EC 3.1.5.1). Catalysed by dGTPase: AXF13_04120.
* dGMP => Deoxyguanosine. dGMP + H2O <=> Deoxyguanosine + Orthophosphate (R01968, EC 3.1.3.5). Catalysed by 5'/3'-nucleotidase: AXF13_14435; 5'-nucleotidase / UDP-sugar diphosphatase: AXF13_05710.
* Deoxyguanosine <=> Guanine. Deoxyguanosine + Orthophosphate <=> Guanine + 2-Deoxy-D-ribose 1-phosphate (R01969, EC 2.4.2.1). Catalysed by purine-nucleoside phosphorylase: AXF13_00345.
* Guanine => GMP. GMP + Diphosphate <=> Guanine + 5-Phospho-alpha-D-ribose 1-diphosphate (R01229, EC 2.4.2.8). Catalysed by hypoxanthine phosphoribosyltransferase: AXF13_05495.
* dGMP <=> dGDP. ATP + dGMP <=> ADP + dGDP (R02090, EC 2.7.4.8). Catalysed by guanylate kinase: AXF13_03950.
* Uracil => UMP. UMP + Diphosphate <=> Uracil + 5-Phospho-alpha-D-ribose 1-diphosphate (R00966, EC 2.4.2.9). Catalysed by uracil phosphoribosyltransferase: upp (AXF13_04090); pyrimidine operon attenuation protein / uracil phosphoribosyltransferase: AXF13_04320.
* UMP => Uridine. UMP + H2O <=> Uridine + Orthophosphate (R00963, EC 3.1.3.5). Catalysed by 5'/3'-nucleotidase: AXF13_14435; 5'-nucleotidase / UDP-sugar diphosphatase: AXF13_05710.
* CMP => Cytidine. CMP + H2O <=> Cytidine + Orthophosphate (R00511, EC 3.1.3.5). Catalysed by 5'/3'-nucleotidase: AXF13_14435; 5'-nucleotidase / UDP-sugar diphosphatase: AXF13_05710.
* CMP <=> CDP. ATP + CMP <=> ADP + CDP (R00512, EC 2.7.4.25). Catalysed by CMP/dCMP kinase: AXF13_10705.
* dCMP => dUMP. dCMP + H2O <=> dUMP + Ammonia (R01663, EC 3.5.4.12). Catalysed by dCMP deaminase: AXF13_03845.
* dUMP => dUDP. ATP + dUMP <=> ADP + dUDP (R02098, EC 2.7.4.9). Catalysed by dTMP kinase: AXF13_14445.
* dUMP => Deoxyuridine. dUMP + H2O <=> Deoxyuridine + Orthophosphate (R02102, EC 3.1.3.5). Catalysed by 5'/3'-nucleotidase: AXF13_14435; 5'-nucleotidase / UDP-sugar diphosphatase: AXF13_05710.
* dCMP => Deoxycytidine. dCMP + H2O <=> Deoxycytidine + Orthophosphate (R01664, EC 3.1.3.5). Catalysed by 5'/3'-nucleotidase: AXF13_14435; 5'-nucleotidase / UDP-sugar diphosphatase: AXF13_05710.
* dCMP <=> dCDP. ATP + dCMP <=> ADP + dCDP (R01665, EC 2.7.4.25). Catalysed by CMP/dCMP kinase: AXF13_10705.
* dTMP => Thymidine. dTMP + H2O <=> Thymidine + Orthophosphate (R01569, EC 3.1.3.5). Catalysed by 5'/3'-nucleotidase: AXF13_14435; 5'-nucleotidase / UDP-sugar diphosphatase: AXF13_05710.
* dTTP => dTMP. dTTP + H2O <=> dTMP + Diphosphate (R11323, EC 3.6.1.9, 3.6.1.-). Catalysed by nucleoside triphosphate diphosphatase: AXF13_01820; nucleoside triphosphate pyrophosphatase: AXF13_10375.
* Adenosine <=> AMP. ATP + Adenosine <=> ADP + AMP (R00185, EC 2.7.1.20). Catalysed by adenosine kinase: AXF13_12365.
* Adenosine <=> Adenine. Adenosine + Orthophosphate <=> Adenine + alpha-D-Ribose 1-phosphate (R01561, EC 2.4.2.1). Catalysed by purine-nucleoside phosphorylase: AXF13_00345; purine-nucleoside/S-methyl-5'-thioadenosine phosphorylase / adenosine deaminase: AXF13_08860.
* Xanthine => Xanthosine 5'-phosphate. Xanthosine 5'-phosphate + Diphosphate <=> Xanthine + 5-Phospho-alpha-D-ribose 1-diphosphate (R02142, EC 2.4.2.8). Catalysed by hypoxanthine phosphoribosyltransferase: AXF13_05495.
* Xanthosine 5'-phosphate => Xanthosine. Xanthosine 5'-phosphate + H2O <=> Xanthosine + Orthophosphate (R02719, EC 3.1.3.5). Catalysed by 5'/3'-nucleotidase: AXF13_14435; 5'-nucleotidase / UDP-sugar diphosphatase: AXF13_05710.
* Xanthosine <=> Xanthine. Xanthosine + Orthophosphate <=> Xanthine + alpha-D-Ribose 1-phosphate (R02297, EC 2.4.2.1). Catalysed by purine-nucleoside phosphorylase: AXF13_00345.
* ATP => AMP. ATP + H2O <=> AMP + Diphosphate (R00087, EC 3.6.1.9). Catalysed by nucleoside triphosphate diphosphatase: AXF13_01820.
* ATP => dATP. ATP + Formate <=> dATP + CO2 + H2O (R11634, EC 1.1.98.6). Catalysed by ribonucleoside-triphosphate reductase (formate): AXF13_07580.
* GTP => GMP. GTP + H2O <=> GMP + Diphosphate (R00426, EC 3.6.1.9). Catalysed by nucleoside triphosphate diphosphatase: AXF13_01820.
* GTP => dGTP. GTP + Formate <=> dGTP + CO2 + H2O (R11633, EC 1.1.98.6). Catalysed by ribonucleoside-triphosphate reductase (formate): AXF13_07580.
* UTP => UMP. UTP + H2O <=> UMP + Diphosphate (R00662, EC 3.6.1.9, 3.6.1.-). Catalysed by nucleoside triphosphate diphosphatase: AXF13_01820; nucleoside triphosphate pyrophosphatase: AXF13_10375.
* UTP => dUTP. UTP + Formate <=> dUTP + CO2 + H2O (R11635, EC 1.1.98.6). Catalysed by ribonucleoside-triphosphate reductase (formate): AXF13_07580.
* CTP => CMP. CTP + H2O <=> CMP + Diphosphate (R00515, EC 3.6.1.9, 3.6.1.-). Catalysed by nucleoside triphosphate diphosphatase: AXF13_01820; nucleoside triphosphate pyrophosphatase: AXF13_10375.
* CTP => dCTP. CTP + Formate <=> dCTP + CO2 + H2O (R11636, EC 1.1.98.6). Catalysed by ribonucleoside-triphosphate reductase (formate): AXF13_07580.
* XTP => Xanthosine 5'-phosphate. XTP + H2O <=> Xanthosine 5'-phosphate + Diphosphate (R02720, EC 3.6.1.66). Catalysed by XTP/dITP diphosphohydrolase: AXF13_11675.
* dIDP <=> dITP. ATP + dIDP <=> ADP + dITP (R03530, EC 2.7.4.6). Catalysed by nucleoside-diphosphate kinase: AXF13_03020.
* dITP => 2'-Deoxyinosine 5'-phosphate. dITP + H2O <=> 2'-Deoxyinosine 5'-phosphate + Diphosphate (R03531, EC 3.6.1.66). Catalysed by XTP/dITP diphosphohydrolase: AXF13_11675.
* 2'-Deoxyinosine 5'-phosphate => Deoxyinosine. 2'-Deoxyinosine 5'-phosphate + H2O <=> Deoxyinosine + Orthophosphate (R12958, EC 3.1.3.5). Catalysed by 5'/3'-nucleotidase: AXF13_14435; 5'-nucleotidase / UDP-sugar diphosphatase: AXF13_05710.
* Deoxyinosine <=> Hypoxanthine. Deoxyinosine + Orthophosphate <=> Hypoxanthine + 2-Deoxy-D-ribose 1-phosphate (R02748, EC 2.4.2.1). Catalysed by purine-nucleoside phosphorylase: AXF13_00345.
* IDP <=> ITP. ATP + IDP <=> ADP + ITP (R00722, EC 2.7.4.6). Catalysed by nucleoside-diphosphate kinase: AXF13_03020.
* dAMP <=> dADP. ATP + dAMP <=> ADP + dADP (R01547, EC 2.7.4.3). Catalysed by adenylate kinase: AXF13_01410.
* dAMP => Deoxyadenosine. dAMP + H2O <=> Deoxyadenosine + Orthophosphate (R02088, EC 3.1.3.5). Catalysed by 5'/3'-nucleotidase: AXF13_14435; 5'-nucleotidase / UDP-sugar diphosphatase: AXF13_05710.
* Deoxyadenosine <=> Adenine. Deoxyadenosine + Orthophosphate <=> Adenine + 2-Deoxy-D-ribose 1-phosphate (R02557, EC 2.4.2.1). Catalysed by purine-nucleoside phosphorylase: AXF13_00345.

Modules complete in this genome
* Adenine ribonucleotide biosynthesis, IMP => ADP,ATP (M00049)
* Guanine ribonucleotide biosynthesis, IMP => GDP,GTP (M00050)
* Pyrimidine ribonucleotide biosynthesis, UMP => UDP/UTP,CDP/CTP (M00052)
